One subsystem of Model Exported from COBRA Toolbox (segrelab/Prochlorococcus_Model), a genome-scale metabolic model of Prochlorococcus marinus subsp. pastoris str. CCMP1986: 15 reactions and 14 genes.

- 0.86165 UDP-glucuronate + 0.93753 CDP-3_6-dideoxy-D-mannose -> Amino sugars pool in the cytoplasm. Amino Sugar synthesis, no gene assigned.
- L-Alanyl-tRNA + L-Lysyl-tRNA + L-Leucyl-tRNA + L-Arginyl-tRNA(Arg) + Glycyl-tRNA(Gly) + L-Methionyl-tRNA + L-Seryl-tRNA(Ser) + L-Valyl-tRNA(Val) + L-Prolyl-tRNA(Pro) + L-Tyrosyl-tRNA(Tyr) + L-Aspartyl-tRNA(Asp) + L-Glutamyl-tRNA(Glu) + L-Histidyl-tRNA(His) + L-Threonyl-tRNA(Thr) + L-Cysteinyl-tRNA(Cys) + L-Isoleucyl-tRNA(Ile) + N-Formylmethionyl-tRNA + L-Asparaginyl-tRNA(Asn) + L-Phenylalanyl-tRNA(Phe) + L-Tryptophanyl-tRNA(Trp) + Selenomethionyl-tRNA(Met) + L-Glutamyl-tRNA(Gln) + L-Aspartyl-tRNA(Asn) + L-Seryl-tRNA(Sec) -> Artificial Protein biomass precursor + 24 tRNA in the cytoplasm. Artificial Protein Synthesis, no gene assigned.
- 0.35589 di-trans_poly-cis-Undecaprenyl diphosphate + 0.24892 Lipid A disaccharide + 0.33233 Peptidoglycan -> Cell wall Biomass precursor in the cytoplasm. Cell wall formation, no gene assigned.
- 0.0232 Amino Acid Pool biomass precursor + 104 H2O + 104 ATP + 0.05528 Cell wall Biomass precursor + 0.01296 DNA biomass precursor + 0.001105 Free nucleic acids + 0.1268 lipid biomass precursor + 0.042 pigments biomass precursor + 0.641 Protein biomass precursor + 0.05184 RNA biomass precursor + 0.032 BioPool + 0.0265 Trace metals and minerals -> Biomass + 104 ADP + 104 Orthophosphate in the cytoplasm. Biomass formation, no gene assigned.
- 11.22 H2O + 11.22 ATP + 0.71257 dATP + 0.32109 dGTP + 0.32109 dCTP + 0.71257 dTTP -> 11.22 ADP + 11.22 Orthophosphate + DNA biomass precursor in the cytoplasm. DNA formation, encoded by COBRAProtein1 [PMM0001] and COBRAProtein39 [PMM0129] and COBRAProtein246 [PMM0621] and COBRAProtein342 [PMM0945] and COBRAProtein391 [PMM1140] and COBRAProtein537 [PMM1647] and COBRAProtein541 [PMM1658] and COBRAProtein128 [PMM0304] and COBRAProtein274 [PMM0756] and COBRAProtein341 [PMM0942] and COBRAProtein505 [PMM1564] and COBRAProtein528 [PMM1615] and COBRAProtein547 [PMM1674].
- 2.0415 L-Glutamate + 0.25719 Glycine + 1.0449 L-Alanine + 0.17682 L-Lysine + 0.46616 L-Aspartate + 0.20897 L-Arginine + 1.3342 L-Glutamine + 0.37775 L-Serine + 0.04019 L-Methionine + 0.01607 L-Tryptophan + 0.04019 L-Phenylalanine + 0.04822 L-Tyrosine + 0.1286 L-Leucine + 0.22504 L-Histidine + 0.41392 L-Proline + 0.27327 L-Asparagine + 0.1286 L-Valine + 0.24916 L-Threonine + 0.10448 L-Isoleucine + 0.04019 L-Cystine -> Amino Acid Pool biomass precursor in the cytoplasm. Free Amino Acids Composition, no gene assigned.
- Hexadecanoic acid + Octadecanoic_acid + Tetradecanoic acid -> Free fatty acids in the cytoplasm. Free fatty acids synthesis, no gene assigned.
- 0.5576 Uracil + 0.46253 Adenine + 0.23387 Adenosine + 0.25802 Thymidine + 0.41356 Guanine + 0.23301 Inosine + 0.25594 Uridine + 0.23387 Deoxyguanosine + 0.56255 Cytosine + 0.22066 Guanosine + 0.25697 Cytidine + 0.27388 Deoxyuridine + 0.24876 Deoxyadenosine + 0.27507 Deoxycytidine + 0.2199 Xanthosine + 0.46596 Deoxyribose -> Free nucleic acids in the cytoplasm. Free nucleic acids Composition, no gene assigned.
- 0.066667 Phosphatidylglycerol + 0.71373 1_2_Diacyl_3_beta_D_galactosyl_sn_glycerol_MGDG + 0.21259 Digalactosyl-diacylglycerol (DGDG) + 1.9398 Sulfoquinovosyldiacylglycerol (SQDG) -> lipid biomass precursor in the cytoplasm. Lipid formation, no gene assigned.
- 0.0068503 Zn2+ + 0.0032539 Copper + 0.99717 Ca2+ + 0.00025689 Molybdenum + 0.001627 Cobalt ion + 3.5455 K+ + 4.8045 Magnesium cation + 8.8637 Cl- + 16.6195 Na+ + 0.0017982 Cadmium + 0.042814 Strontium cation + 0.064223 Fe2+ -> Trace metals and minerals in the cytoplasm. Trace metal and mineral compostion, no gene assigned.
- 0.0001 beta-Carotene + 0.051802 (Divinyl)Chlorophyll b + 0.0001 all-trans-zeta-Carotene + 0.02618 Lycopene + 0.14328 alpha-Carotene + 0.0001 gamma-Carotene + 0.0001 (3Z)-Phycocyanobilin + 0.0001 (3Z)-Phycoerythrobilin + 0.4883 Zeaxanthin + 0.0001 delta-Carotene + 0.65195 Divinylchlorophyll a + 0.0001 epsilon-Carotene + 0.0001 7,8-Dihydro-beta-carotene -> pigments biomass precursor in the cytoplasm. Pigment formation, no gene assigned.
- 0.37222 NAD+ + 0.0093056 NADH + 0.069792 NADPH + 0.023264 NADP+ + 0.034896 CoA + 0.046528 FAD + 0.046528 S-Adenosyl-L-methionine + 0.046528 Heme + 0.046528 Glutathione + 0.046528 Thiamin diphosphate + 0.0065139 Malonyl-CoA + 0.046528 Tetrahydrofolate + 0.14368 Biotin + 0.046528 5_10-Methylenetetrahydrofolate + 0.046528 Cobamide coenzyme + 0.046528 10-Formyltetrahydrofolate + 0.046528 Chorismate + 0.046528 Riboflavin + 1.4051 Spermidine + 0.046528 5-Methyltetrahydrofolate + 0.011532 di-trans_poly-cis-Undecaprenyl diphosphate + 0.05816 Acetyl_CoA -> BioPool in the cytoplasm. Soluble Pool composition, no gene assigned.
- 34.99 ATP + 0.67517 L-Glutamate + 0.57844 Glycine + 0.54397 L-Alanine + 0.57844 L-Lysine + 0.39361 L-Aspartate + 0.51716 L-Arginine + 0.22506 L-Glutamine + 0.39456 L-Serine + 0.41373 L-Methionine + 0.053629 L-Tryptophan + 0.25666 L-Phenylalanine + 0.18005 L-Tyrosine + 0.6474 L-Leucine + 0.19153 L-Histidine + 0.39456 L-Proline + 0.13121 L-Asparagine + 0.53631 L-Valine + 0.40989 L-Threonine + 0.32178 L-Isoleucine + 0.13791 L-Cystine + 0.11644 L-Selenomethionine + 0.0011644 L-Selenocysteine -> 34.99 ADP + 34.99 Orthophosphate + Protein biomass precursor in the cytoplasm. Protein Amino Acids Composition, encoded by COBRAProtein206 [PMM0539].
- 7.44 H2O + 7.44 ATP + 0.79 AMP + 0.61 CMP + 0.81 UMP + 0.89 GMP -> 7.44 ADP + 7.44 Orthophosphate + RNA biomass precursor in the cytoplasm. RNA formation, no gene assigned.
- ADP + Orthophosphate -> H2O + ATP in the cytoplasm. ATP Dissipation objective, no gene assigned.

Genes: COBRAProtein1, COBRAProtein39, COBRAProtein246, COBRAProtein342, COBRAProtein391, COBRAProtein537, COBRAProtein541, COBRAProtein128, COBRAProtein274, COBRAProtein341, COBRAProtein505, COBRAProtein528, COBRAProtein547, COBRAProtein206

Subsystem: Biomass Formation